One subsystem of GCF_964251365.1 (pascalaldo/bigg_models_data), a genome-scale metabolic model of an organism or community that the file does not name: 5 reactions and 13 genes.
The model file names no subsystems; reactions are grouped by the subsystem or pathway that their identifiers have in BiGG, VMH, KEGG or MetaCyc, so a group may be only a fragment of its pathway.

1. Alanyl aminopeptidase (cys-gly), EC 3.4.11.1, 3.4.11.2, 3.4.11.23, 3.4.13.-, 3.4.13.18
   Cys Gly + H2O => L-Cysteine + Glycine  (cytosol)
   Genes: CLOINNGCF_964251365_00845 or CLOINNGCF_964251365_18090 or CLOINNGCF_964251365_18220 or (CLOINNGCF_964251365_11495 and CLOINNGCF_964251365_19665)
   Rhea 28783, 28784; KEGG R00899; MetaNetX MNXR95828

2. Cysteine Desulfhydrase, EC 4.4.1.1, 4.4.1.28, 4.4.1.8
   L-Cysteine + H2O => Hydrogen sulfide + Ammonium + Pyruvate  (cytosol)
   Genes: CLOINNGCF_964251365_03340 or CLOINNGCF_964251365_07725 or CLOINNGCF_964251365_18085 or CLOINNGCF_964251365_19130
   Rhea 24931, 24932; KEGG R00782; MetaNetX MNXR96994

3. Cysteine synthase, EC 2.5.1.47, 2.5.1.65
   O-Acetyl-L-serine + Hydrogen sulfide => Acetate + L-Cysteine + H+  (cytosol)
   Genes: CLOINNGCF_964251365_13345 or CLOINNGCF_964251365_19520 or CLOINNGCF_964251365_21300
   Rhea 14829, 14830; KEGG R00897; MetaNetX MNXR97007

4. Cysteine desulfurase
   L-Cysteine <=> L-Alanine + Sulfur  (cytosol)
   Genes: CLOINNGCF_964251365_00845
   MetaNetX MNXR138195

5. Serine O-acetyltransferase, EC 2.3.1.30
   Acetyl-CoA + L-Serine <=> O-Acetyl-L-serine + CoA  (cytosol)
   Genes: CLOINNGCF_964251365_19515
   Rhea 24560, 24561; KEGG R00586; MetaNetX MNXR104275

Subsystem: Cysteine Metabolism